Purine metabolism in Thermoanaerobacterium xylanolyticum LX-11
Subsystem of KBase model GCF_000189775.2, a genome-scale metabolic model of Thermoanaerobacterium xylanolyticum LX-11. It holds 46 reactions and 26 genes.
The model file names no subsystems; reactions are grouped by the subsystem or pathway that their identifiers have in BiGG, VMH, KEGG or MetaCyc, so a group may be only a fragment of its pathway.

1. ATP:AMP phosphotransferase, EC 2.7.4.3
   ATP + AMP + H+ ⇌ 2 ADP  (cytosol)
   Genes: THEXY_RS01840

2. 1-(5-Phospho-D-ribosyl)-5-amino-4-imidazolecarboxylate carboxy-lyase, EC 4.1.1.21
   H+ + 5'-Phosphoribosyl-4-carboxy-5-aminoimidazole → CO2 + AIR  (cytosol)
   Genes: THEXY_RS03655 or THEXY_RS03655

3. 2-(Formamido)-N1-(5-phosphoribosyl)acetamidine cyclo-ligase (ADP-forming), EC 6.3.3.1
   ATP + 5'-Phosphoribosylformylglycinamidine ⇌ ADP + Phosphate + H+ + AIR  (cytosol)
   Genes: THEXY_RS03670

4. 2'-Deoxyguanosine 5'-monophosphate phosphohydrolase, EC 3.1.3.5
   H2O + dGMP → Phosphate + Deoxyguanosine  (cytosol)
   Genes: THEXY_RS10110

5. dGTP triphosphohydrolase, EC 3.1.5.1
   H2O + dGTP ⇌ Deoxyguanosine + Triphosphate  (cytosol)
   Genes: THEXY_RS04245

6. Deoxyguanosine:orthophosphate ribosyltransferase, EC 2.4.2.1, 2.4.2.4
   Phosphate + Deoxyguanosine ⇌ Guanine + deoxyribose-1-phosphate  (cytosol)
   Genes: THEXY_RS04285

7. guanosine:phosphate alpha-D-ribosyltransferase, EC 2.4.2.1, 2.4.2.15
   Phosphate + Guanosine ⇌ Guanine + Ribose 1-phosphate  (cytosol)
   Genes: THEXY_RS04285

8. GMP:diphosphate 5-phospho-alpha-D-ribosyltransferase, EC 2.4.2.22, 2.4.2.7, 2.4.2.8
   PRPP + Guanine → PPi + H+ + GMP  (cytosol)
   Genes: THEXY_RS01365

9. Guanosine 5'-monophosphate phosphohydrolase, EC 3.1.3.5
   H2O + GMP → Phosphate + Guanosine  (cytosol)
   Genes: THEXY_RS10110

10. ATP:GMP phosphotransferase, EC 2.7.4.8
   ATP + H+ + GMP ⇌ ADP + GDP  (cytosol)
   Genes: THEXY_RS07135

11. inosine:phosphate alpha-D-ribosyltransferase, EC 2.4.2.1, 2.4.2.15
   Phosphate + Inosine ⇌ HYXN + Ribose 1-phosphate  (cytosol)
   Genes: THEXY_RS04285

12. IMP:diphosphate phospho-D-ribosyltransferase, EC 2.4.2.8
   PRPP + HYXN → PPi + H+ + IMP  (cytosol)
   Genes: THEXY_RS01365

13. IMP:L-aspartate ligase (GDP-forming), EC 6.3.4.4
   GTP + L-Aspartate + IMP → Phosphate + GDP + 2 H+ + Adenylosuccinate  (cytosol)
   Genes: THEXY_RS11960

14. N6-(1,2-dicarboxyethyl)AMP AMP-lyase (fumarate-forming), EC 4.3.2.2
   Adenylosuccinate ⇌ AMP + Fumarate  (cytosol)
   Genes: THEXY_RS06435

15. 1-(5'-Phosphoribosyl)-5-amino-4-(N-succinocarboxamide)-imidazole AMP-lyase, EC 4.3.2.2
   SAICAR ⇌ H+ + Fumarate + AICAR  (cytosol)
   Genes: THEXY_RS06435

16. 10-Formyltetrahydrofolate:5'-phosphoribosyl-5-amino-4-imidazolecarboxamide formyltransferase, EC 2.1.2.3
   10-Formyltetrahydrofolate + AICAR ⇌ Tetrahydrofolate + FAICAR  (cytosol)
   Genes: THEXY_RS03680

17. 10-Formyltetrahydrofolate:5'-phosphoribosylglycinamide formyltransferase, EC 2.1.2.2
   10-Formyltetrahydrofolate + GAR ⇌ H+ + Tetrahydrofolate + N-Formyl-GAR  (cytosol)
   Genes: THEXY_RS03675

18. 5'-Phosphoribosylformylglycinamide:L-glutamine amido-ligase (ADP-forming), EC 6.3.5.3
   H2O + ATP + L-Glutamine + N-Formyl-GAR → ADP + Phosphate + L-Glutamate + H+ + 5'-Phosphoribosylformylglycinamidine  (cytosol)
   Genes: THEXY_RS05830

19. IMP 1,2-hydrolase (decyclizing), EC 2.1.2.3, 3.5.4.10
   H2O + IMP ⇌ FAICAR  (cytosol)
   Genes: THEXY_RS03680

20. Inosine 5'-monophosphate phosphohydrolase, EC 3.1.3.5, 3.1.3.99
   H2O + IMP → Phosphate + Inosine  (cytosol)
   Genes: THEXY_RS10110

21. IMP:NAD+ oxidoreductase, EC 1.1.1.205
   H2O + NAD + IMP ⇌ NADH + H+ + XMP  (cytosol)
   Genes: THEXY_RS03640

22. Xanthosine-5'-phosphate:L-glutamine amido-ligase (AMP-forming), EC 6.3.5.2
   H2O + ATP + L-Glutamine + XMP → PPi + AMP + L-Glutamate + 3 H+ + GMP  (cytosol)
   Genes: THEXY_RS03645

23. Xanthosine 5'-phosphate phosphohydrolase, EC 3.1.3.5
   H2O + XMP → Phosphate + Xanthosine  (cytosol)
   Genes: THEXY_RS10110

24. Xanthosine:orthophosphate ribosyltransferase, EC 2.4.2.-, 2.4.2.1
   Phosphate + Xanthosine ⇌ XAN + Ribose 1-phosphate  (cytosol)
   Genes: THEXY_RS04285

25. XMP:pyrophosphate phosphoribosyltransferase, EC 2.4.2.22, 2.4.2.8
   PRPP + XAN → PPi + H+ + XMP  (cytosol)
   Genes: THEXY_RS01365

26. Adenosine:phosphate alpha-D-ribosyltransferase, EC 2.4.2.1
   Phosphate + Adenosine ⇌ Adenine + Ribose 1-phosphate  (cytosol)
   Genes: THEXY_RS04285

27. AMP:diphosphate phospho-D-ribosyltransferase, EC 2.4.2.7, 2.4.2.8
   PRPP + Adenine → PPi + AMP + H+  (cytosol)
   Genes: THEXY_RS07250 and THEXY_RS00780

28. Deoxyadenosine:orthophosphate ribosyltransferase, EC 2.4.2.1
   Phosphate + Deoxyadenosine ⇌ Adenine + deoxyribose-1-phosphate  (cytosol)
   Genes: THEXY_RS04285

29. Deoxyinosine:orthophosphate ribosyltransferase, EC 2.4.2.1, 2.4.2.4
   Phosphate + Deoxyinosine ⇌ HYXN + deoxyribose-1-phosphate  (cytosol)
   Genes: THEXY_RS04285

30. 2'-Deoxyguanosine 5'-triphosphate:oxydized-thioredoxin 2'-oxidoreductase, EC 1.17.4.2
   GTP + trdrd → H2O + dGTP + trdox  (cytosol)
   Genes: THEXY_RS04815

31. ATP:dGDP phosphotransferase, EC 2.7.4.6
   ATP + dGDP ⇌ ADP + dGTP  (cytosol)
   Genes: THEXY_RS08650

32. rxn04457
   5-Hydroxy-2-oxo-4-ureido-2,5-dihydro-1H-imidazole-5-carboxylate → CO2 + (R)-Allantoin  (cytosol)

33. 5-phosphoribosylamine:diphosphate phospho-alpha-D-ribosyltransferase (glutamate-amidating), EC 2.4.2.14
   H2O + L-Glutamine + PRPP → PPi + L-Glutamate + H+ + 5-Phosphoribosylamine  (cytosol)
   Genes: THEXY_RS03665

34. 5-Phospho-D-ribosylamine:glycine ligase (ADP-forming), EC 6.3.4.13
   ATP + Glycine + 5-Phosphoribosylamine → ADP + Phosphate + H+ + GAR  (cytosol)
   Genes: THEXY_RS03685

35. ATP:GDP phosphotransferase, EC 2.7.4.6
   ATP + GDP ⇌ ADP + GTP  (cytosol)
   Genes: THEXY_RS08650

36. Adenosine 5'-monophosphate phosphohydrolase, EC 3.1.3.5
   H2O + AMP → Phosphate + Adenosine  (cytosol)
   Genes: THEXY_RS10110

37. ATP:(d)GMP phosphotransferase, EC 2.7.4.12, 2.7.4.8
   ATP + H+ + dGMP ⇌ ADP + dGDP  (cytosol)
   Genes: THEXY_RS07135

38. 1-(5-Phosphoribosyl)-5-amino-4-carboxyimidazole:L-aspartate ligase (ADP-forming), EC 6.3.2.6
   ATP + L-Aspartate + 5'-Phosphoribosyl-4-carboxy-5-aminoimidazole → ADP + Phosphate + H+ + SAICAR  (cytosol)
   Genes: THEXY_RS03660

39. ATP:IDP phosphotransferase, EC 2.7.4.6
   ATP + IDP ⇌ ADP + ITP  (cytosol)
   Genes: THEXY_RS08650

40. ADPribose ribophosphohydrolase, EC 3.6.1.-, 3.6.1.13, 3.6.1.21
   H2O + ADPribose → AMP + 2 H+ + ribose-5-phosphate  (cytosol)
   Genes: THEXY_RS06175

41. ATP:GTP 3'-diphosphotransferase, EC 2.7.6.5
   ATP + GTP ⇌ AMP + 2 H+ + Guanosine 5'-triphosphate,3'-diphosphate  (cytosol)
   Genes: THEXY_RS07245

42. ATP:dAMP phosphotransferase, EC 2.7.4.11, 2.7.4.3
   ATP + H+ + dAMP ⇌ ADP + dADP  (cytosol)
   Genes: THEXY_RS01840

43. ATP:dADP phosphotransferase, EC 2.7.4.6
   ATP + dADP ⇌ ADP + dATP  (cytosol)
   Genes: THEXY_RS08650

44. 2'-Deoxyadenosine 5'-monophosphate phosphohydrolase, EC 3.1.3.5
   H2O + dAMP → Phosphate + Deoxyadenosine  (cytosol)
   Genes: THEXY_RS10110

45. ATP:carbamate phosphotransferase, EC 2.7.2.2
   ATP + CO2 + NH3 ⇌ ADP + 2 H+ + Carbamoylphosphate  (cytosol)
   Genes: THEXY_RS00940 and THEXY_RS03460

46. 2'-Deoxyadenosine 5'-triphosphate:oxydized-thioredoxin 2'-oxidoreductase, EC 1.17.4.2
   ATP + trdrd → H2O + dATP + trdox  (cytosol)
   Genes: THEXY_RS04815